One subsystem of SRR9205683.asm1 (Gibbons-Lab/2021_microbiome_course_data), a genome-scale metabolic model of an organism or community that the file does not name: 7 reactions and 9 genes.
The model file names no subsystems; reactions are grouped by the subsystem or pathway that their identifiers have in BiGG, VMH, KEGG or MetaCyc, so a group may be only a fragment of its pathway.

1. 1,3-propanediol dehydrogenase, EC 1.1.1.202
   3-Hydroxypropanal + H+ + NADH ⇌ 1,3-Propanediol + NAD+  (cytosol)
   Genes: k141_20_48 or k141_57_97

2. Isobutyryl-CoA mutase, EC 5.4.99.13
   Butanoyl-CoA ⇌ Isobutyryl-CoA  (cytosol)
   Genes: k141_23_129

3. Inositol 2-dehydrogenase, EC 1.1.1.18
   Myo-Inositol + NAD+ → 2-Inosose + H+ + NADH  (cytosol)
   Genes: k141_16_83

4. 3-oxoacid CoA-transferase (Succinyl-CoA: acetoacetate), EC 2.8.3.5
   Acetoacetate + Succinyl-CoA ⇌ Acetoacetyl-CoA + Succinate  (cytosol)
   Genes: k141_73_62

5. Fumarate reductase / succinate dehydrogenase (irreversible) (periplasmic, membrane potential dissipating)
   2 H+ [periplasm] + Menaquinone 8 [cytosol] + Succinate [cytosol] → Fumarate [cytosol] + 2 H+ [cytosol] + Menaquinol 8 [cytosol]
   Genes: k141_70_26 and k141_70_27 and k141_70_28

6. Pyruvate,phosphate dikinase., EC 2.7.9.1
   ATP + Phosphate + Pyruvate → AMP + H+ + Phosphoenolpyruvate + Diphosphate  (cytosol)
   Genes: k141_49_6

7. Vinylacetyl-CoA Delta-isomerase, EC 5.3.3.3
   Vinylacetyl-CoA ⇌ Crotonoyl-CoA  (cytosol)

Subsystem: Central Metabolism